Sulfur metabolism in Aeromonas salmonicida (strain A449)
Subsystem of Path2Models BMID000000140875, a genome-scale metabolic model of Aeromonas salmonicida (strain A449). It holds 10 reactions and 11 genes.
The model assigns no subsystems; reactions are grouped by the KEGG pathway of their KEGG reaction, so a group may be only a fragment of its pathway. Arrows are two-way because the pipeline did not curate directions.

reaction | equation | compartment | EC | gene rule | PMID
O3-acetyl-L-serine:hydrogen-sulfide 2-amino-2-carboxyethyltransferase | acetate + L-cysteine zwitterion ⇌ O-acetyl-L-serine zwitterion + hydrogen sulfide | intracellular | 2.5.1.47, 2.5.1.49, 2.5.1.65, 4.2.99.8 | ASA_2862 or ASA_3059 | -
acetyl-CoA:L-serine O-acetyltransferase | CoA + O-acetyl-L-serine zwitterion ⇌ acetyl-CoA(4-) + L-serine | intracellular | 2.3.1.30 | ASA_4198 | -
O4-succinyl-L-homoserine:hydrogen sulfide S-(3-amino-3-carboxypropyl)transferase | O-succinyl-L-homoserinate(1-) + hydrogen sulfide ⇌ homocysteine zwitterion + succinate(2-) | intracellular | 2.5.1.-, 2.5.1.48, 4.2.99.9 | ASA_3795 | -
Succinyl-CoA:L-homoserine O-succinyltransferase | CoA + O-succinyl-L-homoserinate(1-) ⇌ L-homoserine zwitterion + succinyl-CoA(5-) | intracellular | 2.3.1.46 | ASA_3695 | -
adenosine 3',5'-bisphosphate,sulfite:oxidized-thioredoxin oxidoreductase (3'-phosphoadenosine-5'-phosphosulfate -forming) | H(+) + thioredoxin disulfide + adenosine 3',5'-bisphosphate + HSO(3)(-) ⇌ thioredoxin + 3'-phosphoadenosine-5'-phosphosulfate | intracellular | 1.8.4.8 | ASA_0936 | -
ATP:adenylylsulfate 3'-phosphotransferase | H(+) + 3'-phosphoadenosine-5'-phosphosulfate + ADP ⇌ adenosine 5'-phosphosulfate + ATP | intracellular | 2.7.1.25 | ASA_3520 or ASA_0820 or ASA_3790 | -
ATP:sulfate adenylyltransferase | H(+) + ATP + sulfate ⇌ diphosphate(3-) + adenosine 5'-phosphosulfate | intracellular | 2.7.7.4 | ASA_3522 or ASA_3523 | -
3'-Phospho-5'-adenylyl sulfate 3'-phosphohydrolase | H2O + 3'-phosphoadenosine-5'-phosphosulfate ⇌ adenosine 5'-phosphosulfate + phosphate | intracellular | 3.1.3.7 | ASA_0820 or ASA_3790 or ASA_3520 | -
ADP:sulfate adenylyltransferase | H(+) + sulfate + ADP ⇌ adenosine 5'-phosphosulfate + phosphate | intracellular | 2.7.7.5 | ASA_3522 or ASA_3523 | -
Adenylylsulfate sulfohydrolase | H2O + adenosine 5'-phosphosulfate ⇌ 2 H(+) + AMP + sulfate | intracellular | 3.6.2.1 | ASA_3522 or ASA_3523 | -

Genes: ASA_3522, ASA_3523, ASA_3520, ASA_0820, ASA_3790, ASA_3795, ASA_2862, ASA_3059, ASA_4198, ASA_3695, ASA_0936